Toluene degradation - Rhizorhabdus wittichii DC-6
KEGG pathway sphd00623
Organism: Rhizorhabdus wittichii DC-6 (Prokaryotes > Bacteria > Alphaproteobacteria > Rhizorhabdus)
Derived from the reference map by orthology, which does not show that the pathway is active here.
Class: Metabolism > Xenobiotics biodegradation and metabolism

[Reactions]
- E-Phenylitaconyl-CoA => (2S)-[(R)-Hydroxy(phenyl)methyl]succinyl-CoA. E-Phenylitaconyl-CoA + H2O <=> (2S)-[(R)-Hydroxy(phenyl)methyl]succinyl-CoA (R05599, EC 4.2.1.180). Catalysed by (E)-benzylidenesuccinyl-CoA hydratase: HY78_16425.
- 4-Methylcatechol => 3-Methyl-cis,cis-hexadienedioate. 4-Methylcatechol + Oxygen <=> 3-Methyl-cis,cis-hexadienedioate (R05299, EC 1.13.11.1). Catalysed by catechol 1,2-dioxygenase: HY78_21630.
- 3-Methyl-cis,cis-hexadienedioate => 4-Methylmuconolactone. 4-Methylmuconolactone <=> 3-Methyl-cis,cis-hexadienedioate (R05300, EC 5.5.1.1). Catalysed by muconate cycloisomerase: HY78_21640, HY78_29510.
- 3-Methyl-cis,cis-hexadienedioate <=> 3-Methylmuconolactone (R09229, EC 5.5.1.1). Catalysed by muconate cycloisomerase: HY78_21640, HY78_29510.
- 3-Chloro-2-methyldienelactone => 3-Chloro-2-methylmaleylacetate. 3-Chloro-2-methyldienelactone + H2O <=> 3-Chloro-2-methylmaleylacetate (R09220, EC 3.1.1.45). Catalysed by carboxymethylenebutenolidase: HY78_11285, HY78_15115, HY78_22045, HY78_22460.
- 2-Chloro-5-methyl-cis-dienelactone => 2-Chloro-5-methylmaleylacetate. 2-Chloro-5-methyl-cis-dienelactone + H2O <=> 2-Chloro-5-methylmaleylacetate (R09222, EC 3.1.1.45). Catalysed by carboxymethylenebutenolidase: HY78_11285, HY78_15115, HY78_22045, HY78_22460.
- 2-Chloro-5-methylmaleylacetate => 5-Methylmaleylacetate. 2-Chloro-5-methylmaleylacetate + NADH + H+ <=> 5-Methylmaleylacetate + NAD+ + Hydrochloric acid (R09223, EC 1.3.1.32). Catalysed by maleylacetate reductase: HY78_07925, HY78_08160, HY78_28870, HY78_28940.
- 5-Methylmaleylacetate => 2-Methyl-3-oxoadipate. 5-Methylmaleylacetate + NADH + H+ <=> 2-Methyl-3-oxoadipate + NAD+ (R09224, EC 1.3.1.32). Catalysed by maleylacetate reductase: HY78_07925, HY78_08160, HY78_28870, HY78_28940.
